AGORA2 Bacillus cereus BAG4X2 1: Miscellaneous
Organism: Bacillus cereus BAG4X2 1
20 reactions and 52 genes.

reaction | equation | compartment | EC | gene rule | PMID
alpha-amino acid:NADP+ oxidoreductase (deaminating) | alpha-Amino acid + H2O + NADP+ <=> 2-Oxocarboxylate + NADPH + Ammonium | cytosol | - | WP_000171363.1 or IEA_RS07225 | -
L-amino-aicd:NAD+ oxidoreductase (deaminating) | H2O + L-2-Amino acid + NAD+ <=> 2-Oxocarboxylate + NADH + Ammonium | cytosol | - | IEA_RS07225 or WP_000171363.1 | -
2-Oxo-acid carboxy-lyase | 2-Oxocarboxylate + H+ <=> Aldehyde + CO2 | cytosol | - | IEA_RS15500 | -
primary_alcohol:NAD+ oxidoreductase | Primary alcohol + NAD+ <=> Aldehyde + H+ + NADH | cytosol | - | WP_000645240.1 or WP_001158487.1 or WP_000643940.1 or IEA_RS16465 or IEA_RS14570 or IEA_RS06145 or WP_001215030.1 | -
D-Amino acid:pyruvate aminotransferase | D-Amino acid + H+ + Pyruvate <=> 2-Oxocarboxylate + D-alanine | cytosol | - | WP_002040014.1 or WP_000648378.1 | -
ADP:alpha-D-aldose-1-phosphate adenylyltransferase | ADP + beta-L-Aldose 1-phosphate <=> ADP-aldose + phosphate | cytosol | - | WP_000213327.1 | -
Amide hydrolase | Amide + H2O <=> R total + Ammonium | cytosol | - | (WP_001067629.1 or IEA_RS24890 or IEA_RS16310 or WP_000811520.1) or (WP_000346270.1 or WP_000846445.1 or IEA_RS14090 or WP_000768725.1 or IEA_RS11660 or IEA_RS12655) | -
cyclic 2,3-diphosphoglycerate synthase | 2,3-bisphosphonato-D-glycerate(5-) + ATP + H+ <=> ADP + Cyclic 2,3-bisphospho-D-glycerate + phosphate | cytosol | - | WP_000488380.1 or IEA_RS00325 | -
2-Deoxyribonucleoside triphosphate:oxydized-thioredoxin 2-oxidoreductase | 2-Deoxyribonucleoside triphosphate + H2O + Oxidized thioredoxin <=> Ribonucleoside triphosphate + Reduced thioredoxin | cytosol | - | WP_000941742.1 | -
D-Glyceraldehyde 3-phosphate phosphatase | L-arginine + Glyceraldehyde 3-phosphate <=> H+ + L-N2-(2-Carboxyethyl)arginine + phosphate | cytosol | - | WP_000413251.1 or IEA_RS01760 or WP_000411271.1 or IEA_RS01525 | -
Carboxylic Acid Dissociation | CO2 + H2O <=> H+ + Bicarbonate | cytosol | 4.2.1.1 | IEA_RS04095 or IEA_RS27350 or WP_000677290.1 or IEA_RS12275 or IEA_RS02680 or WP_000926486.1 or WP_000838170.1 | -
Peptidylproline Cis-Trans-Isomerase | Peptidylproline-(Omega=0) <=> Peptidylproline-(Omega=180) | cytosol | 5.2.1.8 | WP_001214219.1 or WP_000727478.1 or WP_000710079.1 | -
S-Adenosyl-L-Methionine:tRNA Guanine N7-Methyltransferase; | tRNA-Containing-N7-Methylguanine + S-Adenosyl-L-homocysteine + H+ <=> tRNA-Guanine + S-Adenosyl-L-methionine | cytosol | 2.1.1.33 | WP_000241638.1 | -
alcohol:NAD+ oxidoreductase | 2-Hydroxymethylnaphthalene + NAD+ <=> 2-Naphthaldehyde + H+ + NADH | cytosol | - | WP_001158487.1 or WP_000643940.1 or WP_000645240.1 or IEA_RS06145 or IEA_RS16465 or IEA_RS14570 or WP_001215030.1 | -
alcohol:NAD+ oxidoreductase | 1-Hydroxymethylnaphthalene + NAD+ <=> 1-Naphthaldehyde + H+ + NADH | cytosol | - | IEA_RS16465 or IEA_RS14570 or IEA_RS06145 or WP_001158487.1 or WP_000643940.1 or WP_000645240.1 or WP_001215030.1 | -
[Acetyl-CoA carboxylase] phosphate phosphohydrolase | [Acetyl-CoA carboxylase] phosphate + H2O <=> [Acetyl-CoA carboxylase] + H+ + phosphate | cytosol | - | WP_000437654.1 or WP_000832365.1 | -
Peroxidase (Multiple Substrates) | Hydrogen peroxide + methanol => formaldehyde + 2 H2O | cytosol | 1.11.1.21, 1.11.1.6, 1.11.1.7 | IEA_RS21530 or IEA_RS12785 or WP_001069197.1 or WP_001003628.1 or IEA_RS26440 or WP_001069169.1 | -
Secondary_alcohol:NAD+ oxidoreductase | Secondary alcohol + NAD+ <=> H+ + Ketone + NADH | cytosol | - | WP_001215030.1 or IEA_RS16465 or IEA_RS14570 or IEA_RS06145 or WP_000645240.1 or WP_001158487.1 or WP_000643940.1 | -
CTP:D-Tagatose 6-Phosphate 1-Phosphotransferase | D-tagatofuranose 6-phosphate(2-) + CTP <=> D-tagatofuranose 1,6-bisphosphate(4-) + CDP + H+ | cytosol | - | IEA_RS00675 or WP_000148219.1 or IEA_RS00670 | -
ITP:D-Tagatose 6-Phosphate 1-Phosphotransferase | D-tagatofuranose 6-phosphate(2-) + ITP(3-) <=> D-tagatofuranose 1,6-bisphosphate(4-) + H+ + IDP(3-) | cytosol | - | IEA_RS00675 or WP_000148219.1 or IEA_RS00670 | -

Genes: WP_000171363.1, IEA_RS07225, WP_000213327.1, WP_001067629.1, IEA_RS24890, IEA_RS16310, WP_000811520.1, WP_000346270.1, WP_000846445.1, IEA_RS14090, WP_000768725.1, IEA_RS11660, IEA_RS12655, WP_000488380.1, IEA_RS00325, WP_000941742.1, WP_000413251.1, IEA_RS01760, WP_000411271.1, IEA_RS01525, IEA_RS04095, IEA_RS27350, WP_000677290.1, IEA_RS12275, IEA_RS02680, WP_000926486.1, WP_000838170.1, WP_001214219.1, WP_000727478.1, WP_000710079.1, WP_000241638.1, IEA_RS15500, WP_001158487.1, WP_000643940.1, WP_000645240.1, IEA_RS06145, IEA_RS16465, IEA_RS14570, WP_001215030.1, WP_000437654.1, WP_000832365.1, IEA_RS21530, IEA_RS12785, WP_001069197.1, WP_001003628.1, IEA_RS26440, WP_001069169.1, WP_002040014.1, WP_000648378.1, IEA_RS00675, WP_000148219.1, IEA_RS00670